One subsystem of AGORA2 Enterococcus faecalis 79 3, a genome-scale metabolic model of Enterococcus faecalis 79 3, version 2.01: 4 reactions and 2 genes.

1. L-Glutamate 5-Semialdehyde Dehydratase (Spontaneous)
   L-Glutamate 5-semialdehyde -> 1-Pyrroline-5-carboxylate + H2O + H+  (cytosol)

2. ornithine carbamoyltransferase, EC 2.1.3.3
   Carbamoyl phosphate + Ornithine <-> L-citrulline + H+ + phosphate  (cytosol)
   Genes: 1169283.3.142_21.peg or 1169283.3.2728_21.peg

3. Ornithine Decarboxylase, EC 4.1.1.17
   H+ + Ornithine -> CO2 + Putrescine  (cytosol)

4. Spermidine Synthase, EC 2.5.1.16
   S-Adenosylmethioninamine + Putrescine -> 5-Methylthioadenosine + H+ + Spermidine  (cytosol)

Subsystem: Urea cycle